A KEGG organism pathway
Organism: Cobetia marina (Prokaryotes > Bacteria > other Gammaproteobacteria > Cobetia)
The steps and any description are KEGG's general ones. This genome's genes are matched to them by orthology.

Reaction sequence 1
Step 1: Nitrate => Nitrite. Nitrite + Acceptor + H2O <=> Nitrate + Reduced acceptor (R00798, EC 1.7.99.-). Catalysed by assimilatory nitrate reductase catalytic subunit: BFX80_02285.
Step 2: Nitrite => Ammonia. Ammonia + 3 NAD+ + 2 H2O <=> Nitrite + 3 NADH + 3 H+ (R00787, EC 1.7.1.15, 1.7.1.4). Catalysed by nitrite reductase (NADH) small subunit: BFX80_02270; nitrite reductase [NAD(P)H] large subunit: BFX80_02280. Alternatively: Ammonia + 3 NADP+ + 2 H2O <=> Nitrite + 3 NADPH + 3 H+ (R00789, EC 1.7.1.4). Catalysed by nitrite reductase [NAD(P)H] large subunit: BFX80_02280.

The pathway described above: Nitrogen cycle - Cobetia marina
KEGG pathway cmai01310
Class: Pathway map
